Path2Models BMID000000141807: Ethylbenzene degradation
Organism: Methylobacterium sp. (strain 4-46)
2 reactions and 3 genes.
The model assigns no subsystems; reactions are grouped by the KEGG pathway of their KEGG reaction, so a group may be only a fragment of its pathway. Arrows are two-way because the pipeline did not curate directions.

1. R05440 (MNXR16109_i), EC 1.14.12.-
   H(+) + NADH(2-) + ethylbenzene + dioxygen ⇌ cis-1,2-dihydro-3-ethylcatechol + NAD(+)  (intracellular)
   Genes: M446_2274 or M446_5690

2. R05506 (MNXR59866_i), EC 2.3.1.-, 2.3.1.16
   CoA + 3-oxo-3-phenylpropionyl-CoA ⇌ acetyl-CoA(4-) + benzoyl-CoA  (intracellular)
   Genes: M446_2921

Genes: M446_2274, M446_5690, M446_2921